One subsystem of AGORA2 Klebsiella pneumoniae 500 1420, a genome-scale metabolic model of Klebsiella pneumoniae 500 1420, version 2.01: 18 reactions and 41 genes.
Reactions are grouped by the subsystem they have in other AGORA2 strains.

- ADP + beta-L-Aldose 1-phosphate <=> ADP-aldose + phosphate in the cytoplasm. ADP:alpha-D-aldose-1-phosphate adenylyltransferase, encoded by WP_002915159.1.
- Amide + H2O <=> R total + Ammonium in the cytoplasm. Amide hydrolase, encoded by J052_RS12685.
- 2,3-bisphosphonato-D-glycerate(5-) + ATP + H+ <=> ADP + Cyclic 2,3-bisphospho-D-glycerate + phosphate in the cytoplasm. cyclic 2,3-diphosphoglycerate synthase, encoded by J052_RS05445 or WP_002915113.1.
- L-arginine + Glyceraldehyde 3-phosphate <=> H+ + L-N2-(2-Carboxyethyl)arginine + phosphate in the cytoplasm. D-Glyceraldehyde 3-phosphate phosphatase, encoded by WP_002918382.1 or J052_RS02715.
- CO2 + H2O <=> H+ + Bicarbonate in the cytoplasm. Carboxylic Acid Dissociation (EC 4.2.1.1), encoded by J052_RS23650 or WP_004152196.1 or J052_RS11220 or WP_002907811.1 or J052_RS22020 or WP_002888821.1 or WP_004152949.1.
- Peptidylproline-(Omega=0) <=> Peptidylproline-(Omega=180) in the cytoplasm. Peptidylproline Cis-Trans-Isomerase (EC 5.2.1.8), encoded by WP_002891856.1 or WP_002920140.1.
- N-Substituted-Aminoacyl-tRNA + H2O => N-Substituted-Amino-Acid + tRNA in the cytoplasm. Aminoacyl-tRNA Aminoacylhydrolase (EC 3.1.1.29), encoded by J052_RS25690.
- Peptide-L-Aspartate + 2-Oxoglutarate + O2 => Peptide-3-Hydroxy-L-Aspartate + CO2 + Succinate in the cytoplasm. Peptide-L-Aspartate, 2-Oxoglutarate:Oxygen Oxidoreductase (3-Hydroxylating) (EC 1.14.11.16), encoded by WP_004188912.1.
- GTP + erythro-5-hydroxy-L-lysinium(1+) <=> 5-phosphonooxy-L-lysine + GDP in the cytoplasm. GTP:5-Hydroxy-L-Lysine O-Phosphotransferase (EC 2.7.1.81), encoded by WP_002913833.1.
- 2-Oxocarboxylate + H+ <=> Aldehyde + CO2 in the cytoplasm. 2-Oxo-acid carboxy-lyase, encoded by J052_RS07245.
- Primary alcohol + NAD+ <=> Aldehyde + H+ + NADH in the cytoplasm. primary_alcohol:NAD+ oxidoreductase, encoded by J052_RS00435 or WP_004151427.1 or WP_004151164.1 or WP_002904422.1 or J052_RS12065 or J052_RS13265 or J052_RS11225 or WP_002886990.1 or J052_RS23660 or WP_002901714.1 or J052_RS10250 or J052_RS01270 or WP_004151585.1 or WP_002901258.1.
- 2-Hydroxymethylnaphthalene + NAD+ <=> 2-Naphthaldehyde + H+ + NADH in the cytoplasm. alcohol:NAD+ oxidoreductase, encoded by WP_002901258.1 or WP_004151585.1 or J052_RS01270 or WP_002901714.1 or WP_002886990.1 or J052_RS23660 or J052_RS10250 or J052_RS11225 or J052_RS13265 or J052_RS12065 or WP_002904422.1 or WP_004151164.1 or WP_004151427.1 or J052_RS00435.
- 1-Hydroxymethylnaphthalene + NAD+ <=> 1-Naphthaldehyde + H+ + NADH in the cytoplasm. alcohol:NAD+ oxidoreductase, encoded by WP_002901258.1 or J052_RS01270 or WP_002886990.1 or J052_RS23660 or WP_002901714.1 or J052_RS10250 or WP_004151585.1 or J052_RS13265 or J052_RS12065 or WP_002904422.1 or J052_RS11225 or WP_004151427.1 or J052_RS00435 or WP_004151164.1.
- H2O + Phosphate monoester <=> H+ + alcohol + phosphate in the cytoplasm. Orthophosphoric-monoester phosphohydrolase (alkaline optimum), encoded by WP_004151530.1 or WP_002895889.1.
- NAD+ + Peptide diphthamide <=> H+ + Nicotinamide + Peptide N-(ADP-D-ribosyl)diphthamide in the cytoplasm. NAD+:peptide-diphthamide N-(ADP-D-ribosyl)transferase, encoded by J052_RS22855 or WP_002887787.1.
- [Acetyl-CoA carboxylase] phosphate + H2O <=> [Acetyl-CoA carboxylase] + H+ + phosphate in the cytoplasm. [Acetyl-CoA carboxylase] phosphate phosphohydrolase, encoded by WP_004199302.1.
- Hydrogen peroxide + methanol => formaldehyde + 2 H2O in the cytoplasm. Peroxidase (Multiple Substrates) (EC 1.11.1.21, 1.11.1.6, 1.11.1.7), encoded by J052_RS15340 or J052_RS12200 or J052_RS12200 or WP_002898921.1.
- Secondary alcohol + NAD+ <=> H+ + Ketone + NADH in the cytoplasm. Secondary_alcohol:NAD+ oxidoreductase, encoded by WP_002901258.1 or WP_002901714.1 or WP_002886990.1 or J052_RS23660 or J052_RS10250 or J052_RS01270 or WP_004151585.1 or J052_RS12065 or WP_002904422.1 or J052_RS13265 or J052_RS11225 or J052_RS00435 or WP_004151427.1 or WP_004151164.1.

Genes: WP_002915159.1, J052_RS12685, J052_RS05445, WP_002915113.1, WP_002918382.1, J052_RS02715, J052_RS23650, WP_004152196.1, J052_RS11220, WP_002907811.1, J052_RS22020, WP_002888821.1, WP_004152949.1, WP_002891856.1, WP_002920140.1, J052_RS25690, WP_004188912.1, WP_002913833.1, J052_RS07245, WP_002901258.1, WP_004151585.1, J052_RS01270, WP_002901714.1, WP_002886990.1, J052_RS23660, J052_RS10250, J052_RS11225, J052_RS13265, J052_RS12065, WP_002904422.1, WP_004151164.1, WP_004151427.1, J052_RS00435, WP_004151530.1, WP_002895889.1, J052_RS22855, WP_002887787.1, WP_004199302.1, J052_RS15340, J052_RS12200, WP_002898921.1

Subsystem: Miscellaneous